UMP biosynthesis I in an organism or community that the file does not name
Subsystem of BPE_RA7 (Devlin-Moyer/macaw), a genome-scale metabolic model of an organism or community that the file does not name. It holds 5 reactions and 8 genes.

- (S)-dihydroorotate + ETR-Quinones → ETR-Quinols + orotate in the system. dihydroorotate dehydrogenase (EC 1.3.5.2), encoded by BP3442.
- orotidine 5'-phosphate + diphosphate ⇌ orotate + 5-phospho-alpha-D-ribose 1-diphosphate in the system. orotate phosphoribosyltransferase (EC 2.4.2.10), encoded by BP0370.
- 2 ATP + L-glutamine + hydrogencarbonate + H2O → 2 ADP + carbamoyl phosphate + L-glutamate + 2 H+ + phosphate in the system. carbamoyl phosphate synthase;carbamoyl-phosphate synthetase;glutamine-dependent carbamoyl-phosphate synthase;carbamoyl-phosphate synthase (glutamine-hydrolysing);carbamoyl phosphate synthetase (EC 6.3.5.5), encoded by BP1452 or BP1453.
- carbamoyl phosphate + L-aspartate ⇌ N-carbamoyl-L-aspartate + H+ + phosphate in the system. aspartate carbamoyltransferase;aspartate transcarbamylase (EC 2.1.3.2), encoded by BP0321 or BP2562.
- (S)-dihydroorotate + H2O ⇌ N-carbamoyl-L-aspartate + H+ in the system. dihydrooratase;dihydroorotase (EC 3.5.2.3), encoded by BP0322 or BP3035.

Genes: BP3442, BP1452, BP1453, BP0321, BP2562, BP0322, BP3035, BP0370